# Other glycan degradation - Enterococcus faecalis OG1RF
KEGG pathway efi00511
Organism: Enterococcus faecalis OG1RF (Prokaryotes > Bacteria > Bacilli > Enterococcus)
Projected from a reference pathway through KEGG orthologs, so not all of it need apply to this organism.
Class: Metabolism > Glycan biosynthesis and metabolism

[Genes]
ebgA (OG1RF_12076): cryptic beta-D-galactosidase subunit alpha [K12111; EC 3.2.1.23]
OG1RF_10107: family 20 glycosyl hydrolase [K12373; EC 3.2.1.52]
OG1RF_11418: family 38 glycosyl hydrolase [K01191; EC 3.2.1.24]
ansB (OG1RF_10935): N4-(beta-N-acetylglucosaminyl)-L-asparaginase [K01444; EC 3.5.1.26]
